CoA synthesis in Ruminococcus torques ATCC 27756
Subsystem of AGORA2 Ruminococcus torques ATCC 27756, a genome-scale metabolic model of Ruminococcus torques ATCC 27756, version 2.01. It holds 11 reactions and 9 genes.

1. acyl-carrier protein synthase (ACPS1), EC 2.7.8.7
   apoprotein + CoA -> acyl carrier protein + H+ + adenosine 3,5-bismonophosphate(4-)  (cytosol)

2. 3-methyl-2-oxobutanoate hydroxymethyltransferase (MOHMT), EC 2.1.2.11
   3-methyl-2-oxobutanoate + H2O + 5,10-Methylenetetrahydrofolate -> 2-Dehydropantoate + 5,6,7,8-Tetrahydrofolate  (cytosol)
   Genes: 411460.6.1743.peg

3. 2 dehydropantoate 2 reductase (DPRr), EC 1.1.1.169
   2-Dehydropantoate + H+ + NADPH <-> NADP+ + (R)-Pantoate  (cytosol)
   Genes: 411460.6.peg.240

4. pantothenate synthase (PANTS), EC 6.3.2.1
   beta-alanine + ATP + (R)-Pantoate -> AMP + H+ + (R)-Pantothenate + Diphosphate  (cytosol)
   Genes: 411460.6.1744.peg

5. Pantothenate Kinase (PNTK), EC 2.7.1.33
   ATP + (R)-Pantothenate -> D-4-Phosphopantothenate + ADP + H+  (cytosol)
   Genes: 411460.6.1889_9.peg or 411460.6.2450_9.peg

6. Phosphopantothenate-Cysteine Ligase (PPNCL3), EC 6.3.2.-, 6.3.2.5
   D-4-Phosphopantothenate + ATP + L-cysteine -> N-((R)-4-Phosphopantothenoyl)-L-cysteine + AMP + H+ + Diphosphate  (cytosol)
   Genes: 411460.6.peg.2447

7. Phosphopantothenoylcysteine Decarboxylase (PPCDC), EC 4.1.1.36
   N-((R)-4-Phosphopantothenoyl)-L-cysteine + H+ -> CO2 + Pantetheine 4-phosphate  (cytosol)
   Genes: 411460.6.2447.peg

8. Phosphopantetheine Adenylyltransferase (Ec 2.7.7.3) (PTPAT)
   ATP + H+ + Pantetheine 4-phosphate -> Dephospho-CoA + Diphosphate  (cytosol)
   Genes: 411460.6.151_15.peg

9. Dephospho Coenzyme A Kinase (DPCOAK), EC 2.7.1.24
   ATP + Dephospho-CoA -> ADP + CoA + H+  (cytosol)
   Genes: 411460.6.1324_12.peg

10. ATP:Pantothenate 4-Phosphotransferase (r0578), EC 2.7.1.33
   ATP + pantetheine <-> ADP + H+ + Pantetheine 4-phosphate  (cytosol)
   Genes: 411460.6.1889_9.peg or 411460.6.2450_9.peg

11. (R)-4-Phosphopantothenate:L-Cysteine Ligase Ec:6.3.2.5 (r0671)
   D-4-Phosphopantothenate + CTP + L-cysteine -> N-((R)-4-Phosphopantothenoyl)-L-cysteine + CMP + H+ + Diphosphate  (cytosol)
   Genes: 411460.6.2447.peg

Genes: 411460.6.1324_12.peg, 411460.6.peg.240, 411460.6.1743.peg, 411460.6.1744.peg, 411460.6.1889_9.peg, 411460.6.2450_9.peg, 411460.6.2447.peg, 411460.6.peg.2447, 411460.6.151_15.peg